One subsystem of Model Exported from COBRA Toolbox (medeirosfilho1/Integration-paeruginosa), a genome-scale metabolic model of Pseudomonas aeruginosa PAO1: 7 reactions and 15 genes.
The model file names no subsystems; reactions are grouped by the subsystem or pathway that their identifiers have in BiGG, VMH, KEGG or MetaCyc, so a group may be only a fragment of its pathway.

reaction | equation | compartment | EC | gene rule | PMID
NAD(P) transhydrogenase | NADH [cytoplasm] + NADP+ [cytoplasm] + 2 H+ [extracellular] -> 2 H+ [cytoplasm] + NAD+ [cytoplasm] + NADPH [cytoplasm] | several | 1.6.1.1 | pntAA and pntB | -
Calcium transport via ABC system | Calcium [periplasm] + ATP C10H12N5O13P3 [cytoplasm] + H2O [cytoplasm] -> Calcium [cytoplasm] + ADP C10H12N5O10P2 [cytoplasm] + H+ [cytoplasm] + Phosphate [cytoplasm] | several | 3.6.3, 3.6.3.8 | - | -
Cytochrome oxidase bo3 (ubiquinol-8: 2.5 protons) | 2.5 H+ [cytoplasm] + 0.5 O2 [cytoplasm] + ubq8h2 [cytoplasm] -> H2O [cytoplasm] + ubq8 [cytoplasm] + 2.5 H+ [extracellular] | several | - | cyoA and cyoB and cyoC and cyoD and cyoE | -
Formate dehydrogenase (quinone-8: 2 protons) | Formate [cytoplasm] + 3 H+ [cytoplasm] + ubq8 [cytoplasm] -> CO2 [cytoplasm] + ubq8h2 [cytoplasm] + 2 H+ [extracellular] | several | 1.2.2.1 | fdnI and fdnH and fdnG | -
Succinate dehyrdogenase | FAD + ubq8h2 -> FADH2 + ubq8 | cytoplasm | - | sdhC and sdhD and sdhA and sdhB | -
Pyruvate oxidase | H2O + Pyruvate + ubq8 -> Acetate + CO2 + ubq8h2 | cytoplasm | - | poxB | -
Succinate dehyrdogenase | FADH2 + ubq8 -> FAD + ubq8h2 | cytoplasm | - | sdhC and sdhD and sdhA and sdhB | -

Genes: cyoA, cyoB, cyoC, cyoD, cyoE, fdnI, fdnH, fdnG, poxB, sdhC, sdhD, sdhA, sdhB, pntAA, pntB

Subsystem: Oxidative Phosphorylation